821.4651 (emmamglass/PATHGENN): Fatty acid biosynthesis
Organism: Phocaeicola vulgatus
42 reactions and 26 genes.
The model file names no subsystems; reactions are grouped by the subsystem or pathway that their identifiers have in BiGG, VMH, KEGG or MetaCyc, so a group may be only a fragment of its pathway.
The model names genes by KEGG entries, such as bvu:BVU_3870. These are probably homologs, not this organism's own genes.

- Palmitate + ATP + CoA => Palmitoyl-CoA + PPi + AMP + H+ in the cytosol. Acyl-Coenzyme A Ligase (EC 6.2.1.3), encoded by bvu:BVU_3870 or bvu:BVU_1484 or bvu:BVU_3027 or bli:BL01325 or bvu:BVU_0009 or cdy:F3K33_18190 or fva:FV113G1_24640 or bgm:CAL15_20670.
- R-3-hydroxypalmitoyl-acyl-carrierprotein- + NADP + 2 H+ <=> 3-oxohexadecanoyl-acp + NADPH in the cytosol. (3R)-3-Hydroxypalmitoyl-[acyl-carrier-protein]:NADP+ oxidoreductase (EC 1.1.1.100, 2.3.1.85, 2.3.1.86), encoded by bvu:BVU_0384 or dwd:DSCW_59060 or vai:BU251_05405 or bvu:BVU_1011.
- Myristoyl-ACP + Malonyl-acyl-carrierprotein- <=> CO2 + 3-oxohexadecanoyl-acp + ACP in the cytosol. 3-oxoacyl-[acyl-carrier-protein] synthase (EC 2.3.1.179, 2.3.1.180, 2.3.1.41), encoded by muh:HYN43_023280 or bvu:BVU_1012 or bvu:BVU_1050 or bvu:BVU_1018 or aok:A3BBH6_12050 or bdo:EL88_24245.
- Malonyl-acyl-carrierprotein- + Butyryl-ACP <=> CO2 + 3-Oxohexanoyl-[acp] + ACP in the cytosol. 3-oxo-hexanoyl-[acyl-carrier protein] synthase (EC 2.3.1.179, 2.3.1.180, 2.3.1.41), encoded by muh:HYN43_023280 or bvu:BVU_1012 or bvu:BVU_1050 or bvu:BVU_1018 or aok:A3BBH6_12050 or bdo:EL88_24245.
- D-3-Hydroxyhexanoyl-[acp] + NADP <=> 3-Oxohexanoyl-[acp] + NADPH in the cytosol. 3-Hydroxyhexanoyl-[Acyl-Carrier Protein] Reductase (EC 1.1.1.100, 2.3.1.85, 2.3.1.86), encoded by bvu:BVU_0384 or dwd:DSCW_59060 or vai:BU251_05405 or bvu:BVU_1011.
- Octanoyl-ACP + Malonyl-acyl-carrierprotein- <=> CO2 + 3-oxodecanoyl-acp + ACP in the cytosol. 3-oxo-decanoyl-[acyl-carrier protein] synthase (EC 2.3.1.179, 2.3.1.180, 2.3.1.41), encoded by muh:HYN43_023280 or bvu:BVU_1012 or bvu:BVU_1050 or bvu:BVU_1018 or aok:A3BBH6_12050 or bdo:EL88_24245.
- (R)-3-Hydroxydecanoyl-[acyl-carrier protein] + NADP <=> 3-oxodecanoyl-acp + NADPH + H+ in the cytosol. (3R)-3-Hydroxydecanoyl-[acyl-carrier-protein]:NADP+ oxidoreductase (EC 1.1.1.100, 2.3.1.85, 2.3.1.86), encoded by bvu:BVU_0384 or dwd:DSCW_59060 or vai:BU251_05405 or bvu:BVU_1011.
- Dodecanoyl-ACP + Malonyl-acyl-carrierprotein- <=> CO2 + 3-oxotetradecanoyl-acp + ACP in the cytosol. Beta-Ketoacyl-Acp Synthetase (EC 2.3.1.179, 2.3.1.180, 2.3.1.41), encoded by muh:HYN43_023280 or bvu:BVU_1012 or bvu:BVU_1050 or bvu:BVU_1018 or aok:A3BBH6_12050 or bdo:EL88_24245.
- HMA + NADP <=> 3-oxotetradecanoyl-acp + NADPH in the cytosol. 3-Oxo-Meristoyl-[Acyl-Carrier Protein] Reductase (EC 1.1.1.100, 2.3.1.85, 2.3.1.86), encoded by bvu:BVU_0384 or dwd:DSCW_59060 or vai:BU251_05405 or bvu:BVU_1011.
- H+ + Hexanoyl-ACP + Malonyl-acyl-carrierprotein- <=> CO2 + 3-oxooctanoyl-acp + ACP in the cytosol. 3-oxo-octanoyl-[acyl-carrier protein] synthase (EC 2.3.1.179, 2.3.1.180, 2.3.1.41), encoded by muh:HYN43_023280 or bvu:BVU_1012 or bvu:BVU_1050 or bvu:BVU_1018 or aok:A3BBH6_12050 or bdo:EL88_24245.
- (R)-3-Hydroxyoctanoyl-[acyl-carrier protein] + NADP <=> 3-oxooctanoyl-acp + NADPH + H+ in the cytosol. (3R)-3-Hydroxyoctanoyl-[acyl-carrier-protein]:NADP+ oxidoreductase (EC 1.1.1.100, 2.3.1.85, 2.3.1.86), encoded by bvu:BVU_0384 or dwd:DSCW_59060 or vai:BU251_05405 or bvu:BVU_1011.
- Acetyl-ACP + Malonyl-acyl-carrierprotein- <=> CO2 + Acetoacetyl-ACP + ACP in the cytosol. Acetoacetyl-[Acyl-Carrier Protein] Synthase (EC 2.3.1.179, 2.3.1.180, 2.3.1.41), encoded by muh:HYN43_023280 or bvu:BVU_1012 or bvu:BVU_1050 or bvu:BVU_1018 or aok:A3BBH6_12050 or bdo:EL88_24245.
- (R)-3-Hydroxybutanoyl-[acyl-carrier protein] + NADP <=> Acetoacetyl-ACP + NADPH in the cytosol. (3R)-3-Hydroxybutanoyl-[acyl-carrier protein]:NADP+ oxidoreductase (EC 1.1.1.100, 2.3.1.85, 2.3.1.86), encoded by bvu:BVU_0384 or dwd:DSCW_59060 or vai:BU251_05405 or bvu:BVU_1011.
- Decanoyl-ACP + Malonyl-acyl-carrierprotein- <=> CO2 + 3-oxododecanoyl-acp + ACP in the cytosol. 3-oxo-dodecanoyl-[acyl-carrier protein] synthase (EC 2.3.1.179, 2.3.1.180, 2.3.1.41), encoded by muh:HYN43_023280 or bvu:BVU_1012 or bvu:BVU_1050 or bvu:BVU_1018 or aok:A3BBH6_12050 or bdo:EL88_24245.
- D-3-Hydroxydodecanoyl-[acp] + NADP <=> 3-oxododecanoyl-acp + NADPH in the cytosol. 3-Oxo-Dodecanoyl-[Acyl-Carrier Protein] Reductase (EC 1.1.1.100, 2.3.1.85, 2.3.1.86), encoded by bvu:BVU_0384 or dwd:DSCW_59060 or vai:BU251_05405 or bvu:BVU_1011.
- H+ + hexadecanoyl-acp + Malonyl-acyl-carrierprotein- <=> 3-Oxostearoyl-[acp] + CO2 + ACP in the cytosol. 3-Oxoacyl-[Acyl-Carrier-Protein] Synthase Homolog (EC 2.3.1.-, 2.3.1.179, 2.3.1.41), encoded by muh:HYN43_023280 or bvu:BVU_1012 or bvu:BVU_1050 or bvu:BVU_1018 or aok:A3BBH6_12050 or bdo:EL88_24245.
- H2O + Octanoyl-ACP <=> octanoate + H+ + ACP in the cytosol. Fatty-Acyl-Acp Hydrolase (N-C8:0) (EC 3.1.2.-, 3.1.2.14), encoded by bvu:BVU_2557.
- H2O + Decanoyl-ACP <=> Decanoate + H+ + ACP in the cytosol. Fatty-Acyl-Acp Hydrolase (N-C10:0) (EC 3.1.2.-, 3.1.2.14), encoded by bvu:BVU_2557.
- H2O + Dodecanoyl-ACP <=> ddca + H+ + ACP in the cytosol. 3.1.2.21-RXN (EC 3.1.2.14), encoded by bvu:BVU_2557.
- Malonyl-CoA + H+ + ACP <=> CoA + Malonyl-acyl-carrierprotein- in the cytosol. FabD (EC 2.3.1.39, 2.3.1.85, 2.3.1.86), encoded by bvu:BVU_3989.
- (R)-3-Hydroxyoctanoyl-[acyl-carrier protein] <=> (2E)-Octenoyl-[acp] + H2O in the cytosol. Fatty-Acid Synthase (EC 2.3.1.85, 2.3.1.86, 4.2.1.58), encoded by bvu:BVU_1026 or marb:CJ263_06065 or bvu:BVU_0098.
- Octanoyl-ACP + NAD <=> NADH + H+ + (2E)-Octenoyl-[acp] in the cytosol. Trans Oct-2-Enoyl-[Acp] Reductase (EC 1.3.1.9, 2.3.1.86), encoded by bvu:BVU_2790 or bvu:BVU_1986.
- NADPH + H+ + (2E)-Octenoyl-[acp] <=> NADP + Octanoyl-ACP in the cytosol. Enoyl-[Acyl-Carrier-Protein] Reductase (Nadph) (N-C8:0) (EC 1.3.1.10, 1.3.1.39, 2.3.1.85), encoded by bvu:BVU_1986.
- D-3-Hydroxyhexanoyl-[acp] <=> (2E)-Hexenoyl-[acp] + H2O in the cytosol. Fatty-Acid Synthase (EC 2.3.1.85, 2.3.1.86, 4.2.1.58), encoded by bvu:BVU_1026 or marb:CJ263_06065 or bvu:BVU_0098.
- Hexanoyl-ACP + NAD <=> NADH + H+ + (2E)-Hexenoyl-[acp] in the cytosol. Trans Hex-2-Enoyl-[Acp]-Reductase (EC 1.3.1.9, 2.3.1.86), encoded by bvu:BVU_2790 or bvu:BVU_1986.
- NADPH + H+ + (2E)-Hexenoyl-[acp] <=> NADP + Hexanoyl-ACP in the cytosol. Enoyl-[Acyl-Carrier-Protein] Reductase (Nadph) (N-C6:0) (EC 1.3.1.10, 1.3.1.39, 2.3.1.85), encoded by bvu:BVU_1986.
- (R)-3-Hydroxydecanoyl-[acyl-carrier protein] <=> (2E)-Decenoyl-[acp] + H2O + H+ in the cytosol. Fatty-Acid Synthase (EC 2.3.1.85, 2.3.1.86, 4.2.1.58), encoded by bvu:BVU_1026 or marb:CJ263_06065 or bvu:BVU_0098.
- Decanoyl-ACP + NAD <=> NADH + 2 H+ + (2E)-Decenoyl-[acp] in the cytosol. 2enoyl-acp reductase (c10:0) (EC 1.3.1.9, 2.3.1.86), encoded by bvu:BVU_2790 or bvu:BVU_1986.
- NADPH + 2 H+ + (2E)-Decenoyl-[acp] <=> NADP + Decanoyl-ACP in the cytosol. Enoyl-[Acyl-Carrier-Protein] Reductase (Nadph) (N-C10:0) (EC 1.3.1.10, 2.3.1.85), encoded by bvu:BVU_1986.
- (R)-3-Hydroxybutanoyl-[acyl-carrier protein] <=> But-2-enoyl-[acyl-carrier protein] + H2O in the cytosol. Crotonoyl-[Acyl-Carrier-Protein] Hydratase (EC 4.2.1.58), encoded by bvu:BVU_1026 or marb:CJ263_06065 or bvu:BVU_0098.
- Butyryl-ACP + NAD <=> NADH + 2 H+ + But-2-enoyl-[acyl-carrier protein] in the cytosol. 2enoyl-acp reductase (c4:0) (EC 1.3.1.9, 2.3.1.86), encoded by bvu:BVU_2790 or bvu:BVU_1986.
- NADPH + 2 H+ + But-2-enoyl-[acyl-carrier protein] <=> NADP + Butyryl-ACP in the cytosol. Enoyl-[Acyl-Carrier-Protein] Reductase (Nadph) (N-C4:0) (EC 1.3.1.10), encoded by bvu:BVU_1986.
- D-3-Hydroxydodecanoyl-[acp] <=> (2E)-Dodecenoyl-[acp] + H2O in the cytosol. Fatty-Acid Synthase (EC 2.3.1.85, 2.3.1.86, 4.2.1.58), encoded by bvu:BVU_1026 or marb:CJ263_06065 or bvu:BVU_0098.
- Dodecanoyl-ACP + NAD <=> NADH + 2 H+ + (2E)-Dodecenoyl-[acp] in the cytosol. Trans Dodec-2-Enoyl-[Acp] Reductase (EC 1.3.1.9, 2.3.1.86), encoded by bvu:BVU_2790 or bvu:BVU_1986.
- NADPH + 2 H+ + (2E)-Dodecenoyl-[acp] <=> NADP + Dodecanoyl-ACP in the cytosol. Enoyl-[Acyl-Carrier-Protein] Reductase (Nadph) (N-C12:0) (EC 1.3.1.10, 1.3.1.39, 2.3.1.85), encoded by bvu:BVU_1986.
- HMA <=> (2E)-Tetradecenoyl-[acp] + H2O in the cytosol. Fatty-Acid Synthase (EC 2.3.1.85, 2.3.1.86, 4.2.1.59), encoded by bvu:BVU_1026 or marb:CJ263_06065 or bvu:BVU_0098.
- Myristoyl-ACP + NAD <=> NADH + 2 H+ + (2E)-Tetradecenoyl-[acp] in the cytosol. C-acyltransferase(decarboxylating, oxoacyl- and enoyl-reducing) (EC 1.3.1.9, 2.3.1.86), encoded by bvu:BVU_2790 or bvu:BVU_1986.
- NADP + Myristoyl-ACP <=> NADPH + 2 H+ + (2E)-Tetradecenoyl-[acp] in the cytosol. C-acyltransferase(decarboxylating, oxoacyl- and enoyl-reducing and (EC 1.3.1.10, 2.3.1.85), encoded by bvu:BVU_1986.
- 2 H+ + R-3-hydroxypalmitoyl-acyl-carrierprotein- <=> (2E)-Hexadecenoyl-[acp] + H2O in the cytosol. Fatty-Acid Synthase (EC 2.3.1.85, 2.3.1.86, 4.2.1.61), encoded by bvu:BVU_1026 or marb:CJ263_06065 or bvu:BVU_0098.
- hexadecanoyl-acp + NAD <=> NADH + H+ + (2E)-Hexadecenoyl-[acp] in the cytosol. 2enoyl-acp reductase (c16:0) (EC 1.3.1.9, 2.3.1.86), encoded by bvu:BVU_2790 or bvu:BVU_1986.
- NADPH + H+ + (2E)-Hexadecenoyl-[acp] <=> NADP + hexadecanoyl-acp in the cytosol. Hexadecanoyl-[Acyl-Carrier Protein:Malonyl-Coa (EC 1.3.1.10, 2.3.1.85), encoded by bvu:BVU_1986.
- ATP + Acetyl-CoA + H2CO3 => ADP + Phosphate + H+ + Malonyl-CoA in the cytosol. ACCOACr (EC 6.4.1.2), encoded by bvu:BVU_1463.